Transport, Peroxisomal in Homo sapiens
Subsystem of starting_model (opencobra/cobratoolbox), a genome-scale metabolic model of Homo sapiens. It holds 80 reactions and 1 gene.

reaction | equation | compartment | EC | gene rule | PMID
ACACtx: Acetoacetate transport via diffusion, glyoxysome | Acetoacetate [cytosol] <-> Acetoacetate [peroxisome] | several | - | - | -
ACALDtx: Acetaldehyde transport via diffusion, glyoxysome | Acetaldehyde [peroxisome] <-> Acetaldehyde [cytosol] | several | - | - | -
ADHAPtx: Intracellular transport (peroxisome) | acyl-dihydroxyacetone phosphate [cytosol] <-> acyl-dihydroxyacetone phosphate [peroxisome] | several | - | - | -
ADPtx: ADP transporter, peroxisomal | ADP [cytosol] <-> ADP [peroxisome] | several | - | - | -
ADRNCOAtx: Fatty acid intracellular transport | adrenyl coenzyme A [cytosol] <-> adrenyl coenzyme A [peroxisome] | several | - | - | -
AGPex: Alkyl glycerol phosphate transport | 1-alkyldihydroxyacetone phosphate [cytosol] <-> 1-alkyldihydroxyacetone phosphate [peroxisome] | several | - | - | -
AKGtp: AKG transporter  peroxisome | 2-Oxoglutarate [cytosol] <-> 2-Oxoglutarate [peroxisome] | several | - | - | -
AMPtp: AMP transporter, peroxisome | AMP [cytosol] <-> AMP [peroxisome] | several | - | - | -
ARACHCOAtx: Fatty acid intracellular transport | arachidyl coenzyme A [cytosol] <-> arachidyl coenzyme A [peroxisome] | several | - | - | -
ARACHDCOAtx: Fatty acid intracellular transport | arachidonoyl-CoA(4-) [cytosol] <-> arachidonoyl-CoA(4-) [peroxisome] | several | - | - | -
ASPDxt: D-aspartate transport, peroxisomal | D-aspartate(1-) [peroxisome] <-> D-aspartate(1-) [cytosol] | several | - | - | -
ATPtx: ATP transporter, peroxisomal | ATP(4-) [cytosol] <-> ATP(4-) [peroxisome] | several | - | - | -
C226COAtx: Fatty acid intracellular transport | cervonyl coenzyme A [cytosol] <-> cervonyl coenzyme A [peroxisome] | several | - | - | -
CLPNDCOAtx: Fatty acid intracellular transport | clupanodonyl CoA [cytosol] <-> clupanodonyl CoA [peroxisome] | several | - | - | -
CO2tp: CO2 peroxisomal transport | CO2 [cytosol] <-> CO2 [peroxisome] | several | - | - | -
COAtp: Coenzyme A transport, peroxisomal | Coenzyme A [cytosol] <-> Coenzyme A [peroxisome] | several | - | - | -
CRNCAR3tp: Carnitine-propcarnitine carrier, peroxisomal | L-Carnitine [cytosol] + propionyl-carnitine [peroxisome] -> L-Carnitine [peroxisome] + propionyl-carnitine [cytosol] | several | - | - | -
CRNCARtp: Carnitine acetylcarnitine carrier  peroxisomal | L-Carnitine [cytosol] + O-acetylcarnitine [peroxisome] -> O-acetylcarnitine [cytosol] + L-Carnitine [peroxisome] | several | - | - | -
CRNtx: Carnitine transport peroxisome to mitochondria | 4,8-dimethylnonanoyl carnitine [peroxisome] <-> 4,8-dimethylnonanoyl carnitine [mitochondrion] | several | - | - | -
DCSPTN1COAtx: Fatty acid intracellular transport | docosa-4,7,10,13,16-pentaenoyl coenzyme A [cytosol] <-> docosa-4,7,10,13,16-pentaenoyl coenzyme A [peroxisome] | several | - | - | -
DGCHOLtx: Bile acid intracellular transport | glycochenodeoxycholate [peroxisome] <-> glycochenodeoxycholate [cytosol] | several | - | - | -
DHCHOLESTANATEtm: Lipid, flip-flop intracellular transport | 3alpha,7alpha-Dihydroxy-5beta-cholestanate [mitochondrion] <-> 3alpha,7alpha-Dihydroxy-5beta-cholestanate [peroxisome] | several | - | - | -
ETOHtx: Ethanol transport via diffusion, glyoxysome | Ethanol [cytosol] <-> Ethanol [peroxisome] | several | - | - | -
FADH2tx: FADH2 transport, glyoxysome | Flavin adenine dinucleotide reduced [cytosol] <-> Flavin adenine dinucleotide reduced [peroxisome] | several | - | - | -
FADtx: FAD transport by free diffusion, glyoxysome | Flavin adenine dinucleotide oxidized [cytosol] <-> Flavin adenine dinucleotide oxidized [peroxisome] | several | - | - | -
FORMCOAtx: Formyl coa transport | formyl-CoA(4-) [peroxisome] <-> formyl-CoA(4-) [cytosol] | several | - | - | -
FRDPtc: Lipid, flip-flop intracellular transport | Farnesyl diphosphate [peroxisome] <-> Farnesyl diphosphate [cytosol] | several | - | - | -
FRDPtr: Lipid, flip-flop intracellular transport | Farnesyl diphosphate [peroxisome] <-> Farnesyl diphosphate [endoplasmic reticulum] | several | - | - | -
GCHOLAtx: Bile acid intracellular transport | glycocholate [peroxisome] <-> glycocholate [cytosol] | several | - | - | -
GDCHOLAtx: Bile acid intracellular transport | glycochenodeoxycholate [peroxisome] <-> glycochenodeoxycholate [cytosol] | several | - | - | -
GLXtp: Glyoxylate transport  peroxisomal | Glyoxylate [cytosol] <-> Glyoxylate [peroxisome] | several | - | - | -
GLYCLTtp: Glycolate transport, glyoxysome | Glycolate [cytosol] -> Glycolate [peroxisome] | several | - | - | -
GLYtp: Glycine passive transport to peroxisome | Glycine [cytosol] <-> Glycine [peroxisome] | several | - | - | -
H2O2tp: Hydrogen peroxide transport via diffusion, glyoxysome | Hydrogen peroxide [cytosol] <-> Hydrogen peroxide [peroxisome] | several | - | - | -
H2Otp: H2O transport  peroxisomal | H2O [cytosol] <-> H2O [peroxisome] | several | - | - | -
HDD2COAtx: Hdd2coa intracellular transport | trans-Hexadec-2-enoyl-CoA [cytosol] <-> trans-Hexadec-2-enoyl-CoA [peroxisome] | several | - | - | -
HEXCCOAtx: Fatty acid intracellular transport | Hexacosanoyl-CoA (n-C26:0CoA) [cytosol] <-> Hexacosanoyl-CoA (n-C26:0CoA) [peroxisome] | several | - | - | -
HMGCOAtx: Hydroxymethylglutaryl-CoA reversible peroxisomal transport | Hydroxymethylglutaryl-CoA [cytosol] <-> Hydroxymethylglutaryl-CoA [peroxisome] | several | - | - | -
HPYRtp: Hydroxypyruate transport, peroxisomal | Hydroxypyruvate [cytosol] <-> Hydroxypyruvate [peroxisome] | several | - | - | -
HXANtx: Hypoxanthine diffusion in peroxisome | Hypoxanthine [cytosol] -> Hypoxanthine [peroxisome] | several | - | - | -
Htx: H transporter, peroxisome | proton [cytosol] <-> proton [peroxisome] | several | - | - | -
IPDPtx: Isopentenyl diphosphate transport (peroxisome) | Isopentenyl diphosphate [peroxisome] <-> Isopentenyl diphosphate [cytosol] | several | - | - | -
LGNCCOAtx: Fatty acid intracellular transport | lignocericyl coenzyme A [cytosol] <-> lignocericyl coenzyme A [peroxisome] | several | - | - | -
LYStip: L-lysine transport, peroxisomal (irreversible) | L-lysinium(1+) [cytosol] -> L-lysinium(1+) [peroxisome] | several | - | - | -
NADHtpu: NADH transporter, peroxisome | Nicotinamide adenine dinucleotide - reduced [cytosol] -> Nicotinamide adenine dinucleotide - reduced [peroxisome] | several | - | - | -
NADPHtxu: NADPH transport, glyoxysome | Nicotinamide adenine dinucleotide phosphate - reduced [cytosol] -> Nicotinamide adenine dinucleotide phosphate - reduced [peroxisome] | several | - | - | -
NADPtxu: NADP transport, glyoxysome | Nicotinamide adenine dinucleotide phosphate [peroxisome] -> Nicotinamide adenine dinucleotide phosphate [cytosol] | several | - | - | -
NADtpu: NAD transporter, peroxisome | Nicotinamide adenine dinucleotide - reduced [peroxisome] -> Nicotinamide adenine dinucleotide - reduced [cytosol] | several | - | - | -
NAtx: Sodium transport via diffusion (perioxisome) | Sodium [cytosol] <-> Sodium [peroxisome] | several | - | - | -
NH4tp: Ammonia peroxisomal transport | Ammonium [cytosol] <-> Ammonium [peroxisome] | several | - | - | -
NRVNCCOAtx: Fatty acid intracellular transport | nervonyl coenzyme A [cytosol] <-> nervonyl coenzyme A [peroxisome] | several | - | - | -
O2Stx: Superoxide anion transport via diffusion (peroxisome) | Superoxide anion [cytosol] <-> Superoxide anion [peroxisome] | several | - | - | -
O2tp: O2 transport glycosome | O2 [cytosol] <-> O2 [peroxisome] | several | - | - | -
OCCOAtx: Fatty acid intracellular transport | Octanoyl-CoA (n-C8:0CoA) [cytosol] <-> Octanoyl-CoA (n-C8:0CoA) [peroxisome] | several | - | - | -
ODECOAtx: Fatty acid intracellular transport | Octadecenoyl-CoA (n-C18:1CoA) [cytosol] <-> Octadecenoyl-CoA (n-C18:1CoA) [peroxisome] | several | - | - | -
OXAtp: Oxalate transport out of peroxisome | oxalate(2-) [peroxisome] -> oxalate(2-) [cytosol] | several | - | - | -
PItx: Phosphate transporter, peroxisome | hydrogenphosphate [cytosol] <-> hydrogenphosphate [peroxisome] | several | - | - | -
PMTCOAtx: Fatty acid intracellular transport | Palmitoyl-CoA (n-C16:0CoA) [cytosol] <-> Palmitoyl-CoA (n-C16:0CoA) [peroxisome] | several | - | - | -
PPItx: Diphosphate transporter, peroxisome | Diphosphate [cytosol] <-> Diphosphate [peroxisome] | several | - | - | -
PRISTANALtx: Pristanal peroxisomal transport | Pristanal c [peroxisome] <-> Pristanal c [cytosol] | several | - | - | -
PRISTCOAtx: Pristcoa peroxisomal transport | pristanoyl coa [peroxisome] <-> pristanoyl coa [cytosol] | several | - | - | -
PRISTtx: Prist peroxisomal transport | pristanic acid [peroxisome] <-> pristanic acid [cytosol] | several | - | - | -
Rtotaltp: Fatty acid intracellular transport | R total [cytosol] <-> R total [peroxisome] | several | - | - | -
SARCStp: Sarcosine transport (peroxisomal) | Sarcosine [cytosol] -> Sarcosine [peroxisome] | several | - | - | -
SCP21x: Sterol carrier protein 2 | phytanoyl-CoA(4-) [cytosol] <-> phytanoyl-CoA(4-) [peroxisome] | several | - | SCP2 | -
SCP22x: Sterol carrier protein 2 | 4,8 dimethylnonanoyl-CoA [cytosol] <-> 4,8 dimethylnonanoyl-CoA [peroxisome] | several | - | SCP2 | -
SERtp: L-serine transport, peroxisomal | L-serine [cytosol] <-> L-serine [peroxisome] | several | - | - | -
STCOAtx: Fatty acid intracellular transport | Stearoyl-CoA (n-C18:0CoA) [cytosol] <-> Stearoyl-CoA (n-C18:0CoA) [peroxisome] | several | - | - | -
SUCCtp: Succinate transporter, peroxisome | Succinate [cytosol] <-> Succinate [peroxisome] | several | - | - | -
TCHOLAtx: Bile acid intracellular transport | taurocholic acid [peroxisome] <-> taurocholic acid [cytosol] | several | - | - | -
TDCHOLAtx: Bile acid intracellular transport | taurochenodeoxycholate [peroxisome] <-> taurochenodeoxycholate [cytosol] | several | - | - | -
TETHEX3COAtx: Fatty acid intracellular transport | tetracosahexaenoyl coenzyme A [cytosol] <-> tetracosahexaenoyl coenzyme A [peroxisome] | several | - | - | -
TETPENT3COAtx: Fatty acid intracellular transport | tetracosapentaenoyl coenzyme A, n-3 [cytosol] <-> tetracosapentaenoyl coenzyme A, n-3 [peroxisome] | several | - | - | -
TETPENT6COAtx: Fatty acid intracellular transport | tetracosapentaenoyl coenzyme A, n-6 [cytosol] <-> tetracosapentaenoyl coenzyme A, n-6 [peroxisome] | several | - | - | -
TETTET6COAtx: Fatty acid intracellular transport | tetracosatetraenoyl coenzyme A [cytosol] <-> tetracosatetraenoyl coenzyme A [peroxisome] | several | - | - | -
THCHOLSTOICtm: Lipid, flip-flop intracellular transport | 3alpha,7alpha,12alpha-Trihydroxy-5beta-cholestanoate [mitochondrion] <-> 3alpha,7alpha,12alpha-Trihydroxy-5beta-cholestanoate [peroxisome] | several | - | - | -
THP2Ctp: 2,3,4,5-Tetrahydropyridine-2-carboxylate transport, peroxisomal | 2,3,4,5-Tetrahydropyridine-2-carboxylate [cytosol] <-> 2,3,4,5-Tetrahydropyridine-2-carboxylate [peroxisome] | several | - | - | -
TMNDNCCOAtx: Fatty acid intracellular transport | timnodonyl coenzyme A [cytosol] <-> timnodonyl coenzyme A [peroxisome] | several | - | - | -
URATEtx: Urate export from peroxisome | Urate [peroxisome] -> Urate [cytosol] | several | - | - | -
XANtx: Xanthine diffusion in peroxisome | Xanthine [cytosol] -> Xanthine [peroxisome] | several | - | - | -